AGORA2 Staphylococcus aureus subsp aureus VRS11b: Aminosugar metabolism
Organism: Staphylococcus aureus subsp aureus VRS11b
13 reactions and 16 genes.

reaction | equation | compartment | EC | gene rule | PMID
ACNML: N-Acetylneuraminate lyase | N-acetylneuraminate -> N-acetyl-D-mannosamine + Pyruvate | cytosol | 4.1.3.3 | MQW_RS07110 | -
AMANK: N-Acetyl-D-Mannosamine Kinase | N-acetyl-D-mannosamine + ATP -> N-acetyl-D-mannosamine 6-phosphate(2-) + ADP + H+ | cytosol | 2.7.1.60 | MQW_RS07115 | -
AMANAPEr: N-acetylmannosamine 6-phosphate epimerase | N-acetyl-D-mannosamine 6-phosphate(2-) <-> N-acetyl-D-glucosamine 6-phosphate(2-) | cytosol | 5.1.3.9 | MQW_RS07125 | -
AGDC: N-Acetylglucosamine-6-Phosphate Deacetylase | N-acetyl-D-glucosamine 6-phosphate(2-) + H2O -> Acetate + D-Glucosamine 6-phosphate | cytosol | 3.5.1.25 | MQW_RS08950 | -
G6PDA: Glucosamine-6-Phosphate Deaminase | D-Glucosamine 6-phosphate + H2O -> D-Fructose 6-phosphate + Ammonium | cytosol | 3.5.99.6 | MQW_RS08300 | -
GF6PTA: Glutamine-Fructose-6-Phosphate Transaminase | D-Fructose 6-phosphate + L-glutamine -> D-Glucosamine 6-phosphate + L-glutamate | cytosol | 2.6.1.16 | 1116225.3.2048.peg | -
UAG2EMA: UDP-N-acetyl-D-glucosamine 2-epimerase (Hydrolysis) | H2O + UDP-N-acetyl-alpha-D-glucosamine(2-) <-> N-acetyl-D-mannosamine + H+ + UDP | cytosol | 3.2.1.183, 5.1.3.14, 5.1.3.7 | MQW_RS06335 or MQW_RS15645 or MQW_RS06380 | -
UAGDP: UDP-N-Acetylglucosamine Diphosphorylase | N-Acetyl-D-glucosamine 1-phosphate + H+ + UTP -> Diphosphate + UDP-N-acetyl-alpha-D-glucosamine(2-) | cytosol | 2.7.7.23 | 1116225.3.481_5_4.peg | -
UAG2E: UDP-N-acetylglucosamine 2-epimerase | UDP-N-acetyl-alpha-D-glucosamine(2-) <-> UDP-N-acetyl-D-mannosamine | cytosol | 5.1.3.14 | MQW_RS15645 or MQW_RS06335 or MQW_RS06380 | -
UACMAMAT: beta-1,4-N-acetylmannosaminyltransferase | UDP-N-acetyl-D-mannosamine + Undecaprenyl diphospho N-acetyl-glucosamine <-> N-Acetyl-beta-D-mannosaminyl-1,4-N-acetyl-D- glucosaminyldiphosphoundecaprenol + H+ + UDP | cytosol | 2.4.1.187 | MQW_RS08625 | -
UACMAMO: UDP-N-acetyl-D-mannosamine oxidoreductase | H2O + 2 NAD+ + UDP-N-acetyl-D-mannosamine -> 3 H+ + 2 NADH + UDP-N-acetyl-D-mannosaminouronate | cytosol | 1.1.1.336 | MQW_RS06375 | -
UAG4E: UDP-N-Acetylglucosamine 4-Epimerase | UDP-N-acetyl-alpha-D-glucosamine(2-) <-> UDP-N-acetyl-D-galactosamine(2-) | cytosol | 5.1.3.7 | MQW_RS06370 or MQW_RS06195 | -
UAGCVT_r: UDP-N-acetylglucosamine 1-carboxyvinyltransferase (EC 2.5.1.7) | Phosphoenolpyruvate + UDP-N-acetyl-alpha-D-glucosamine(2-) <-> phosphate + UDP-N-acetyl-3-O-(1-carboxyvinyl)-D-glucosamine | cytosol | 2.5.1.7 | MQW_RS15710 or MQW_RS15590 | -

Genes: MQW_RS07110, MQW_RS08950, MQW_RS07125, MQW_RS07115, MQW_RS08300, 1116225.3.2048.peg, MQW_RS08625, MQW_RS06375, MQW_RS15645, MQW_RS06335, MQW_RS06380, MQW_RS06370, MQW_RS06195, MQW_RS15710, MQW_RS15590, 1116225.3.481_5_4.peg